One subsystem of 1262966.0 (lanl/friendlyNets), a genome-scale metabolic model of Candidatus Apopatosoma intestinale: 9 reactions and 7 genes.
The model file names no subsystems; reactions are grouped by the subsystem or pathway that their identifiers have in BiGG, VMH, KEGG or MetaCyc, so a group may be only a fragment of its pathway.

- meso-2,6-Diaminopimelate + UDP-N-acetylmuramoyl-L-alanyl-D-glutamate + ATP → UDP-N-acetylmuramoyl-L-alanyl-D-gamma-glutamyl-meso-2-6-diaminopimelate + ADP + Phosphate + H+ in the cytosol. UDP-N-acetylmuramoyl-L-alanyl-D-glutamate:(L)-meso-2,6-diaminoheptanedioate gamma-ligase (ADP-forming) (EC 6.3.2.13), encoded by CCZ20115.1 or CCZ21211.1.
- ATP + Ala-Ala + UDP-N-acetylmuramoyl-L-alanyl-D-gamma-glutamyl-meso-2-6-diaminopimelate → ADP + Phosphate + H+ + UDP-N-acetylmuramoyl-L-alanyl-D-glutamyl-6-carboxy-L-lysyl-D-alanyl- D-alanine in the cytosol. UDP-N-acetylmuramoyl-L-alanyl-D-glutamyl-meso-2,6-diaminoheptanedioate:D-alanyl-D-alanine ligase(ADP-forming) (EC 6.3.2.10, 6.3.2.15), encoded by CCZ20116.1.
- N-Succinyl-L-2,6-diaminopimelate + H2O ⇌ Succinate + LL-2,6-Diaminopimelate in the cytosol. N-Succinyl-LL-2,6-diaminoheptanedioate amidohydrolase (EC 3.5.1.18), encoded by CCZ20625.1.
- LL-2,6-Diaminopimelate + 2-Oxoglutarate → tetrahydrodipicolinate + H2O + L-Glutamate + H+ in the cytosol. LL-2,6-diaminoheptanedioate:2-oxoglutarate aminotransferase (EC 2.6.1.83), encoded by CCZ20863.1.
- NADP + tetrahydrodipicolinate ⇌ NADPH + H+ + Dihydrodipicolinate in the cytosol. 2,3,4,5-Tetrahydrodipicolinate:NADP+ oxidoreductase (EC 1.3.1.26), encoded by CCZ20021.1.
- H2O + NADP + tetrahydrodipicolinate ⇌ NADPH + H+ + (2S,4S)-4-Hydroxy-2,3,4,5-tetrahydrodipicolinate in the cytosol. 2,3,4,5-tetrahydrodipicolinate:NADP+ 4-oxidoreductase, encoded by CCZ20021.1.
- Pyruvate + L-Aspartate4-semialdehyde ⇌ (2S,4S)-4-Hydroxy-2,3,4,5-tetrahydrodipicolinate + H2O + H+ in the cytosol. L-aspartate-4-semialdehyde hydro-lyase [adding pyruvate and cyclizing; (2S,4S)-4-hydroxy-2,3,4,5-tetrahydrodipicolinate-forming] (EC 4.3.3.7), encoded by CCZ19838.1.
- H2O + NAD + tetrahydrodipicolinate ⇌ NADH + H+ + (2S,4S)-4-Hydroxy-2,3,4,5-tetrahydrodipicolinate in the cytosol. 2,3,4,5-tetrahydrodipicolinate:NAD+ 4-oxidoreductase (EC 1.17.1.8), encoded by CCZ20021.1.
- L-2-Amino-6-oxopimelate → H2O + H+ + tetrahydrodipicolinate in the cytosol. rxn03012 (EC 3.5.99.-), no gene assigned.

Genes: CCZ20115.1, CCZ21211.1, CCZ20863.1, CCZ20116.1, CCZ20021.1, CCZ20625.1, CCZ19838.1

Subsystem: Lysine biosynthesis